Organism: Bos taurus
Category: Metabolite Pathway / Metabolic
Propagated by homology from SMP0025716

Description
A triglyceride (TG, triacylglycerol, TAG, or triacylglyceride) is an ester derived from glycerol and three fatty acids. Triglycerides are the main constituents of body fat in humans and other animals, as well as vegetable fat. They are also present in the blood to enable the bidirectional transference of adipose fat and blood glucose from the liver, and are a major component of human skin oils. (Wikipedia) De novo biosynthesis of triglycerides is also known as the phosphatidic acid pathway, and it is mainly associated with the liver and adipose tissue. All membrane-localized enzymes are coloured dark green in the image. First, dihydroxyacetone phosphate (or glycerone phosphate) from glycolysis is used by the cytosolic enzyme glycerol-3-phosphate dehydrogenase [NAD(+)] to synthesize sn-glycerol 3-phosphate. Second, the mitochondrial outer membrane enzyme glycerol-3-phosphate acyltransferase esterifies an acyl-group to the sn-1 position of sn-glycerol 3-phosphate to form 1-acyl-sn-glycerol 3-phosphate (lysophosphatidic acid or LPA). The next three steps are localized to the endoplasmic reticulum membrane. The enzyme 1-acyl-sn-glycerol-3-phosphate acyltransferase converts LPA into phosphatidic acid (1,2-diacyl-sn-glycerol 3-phosphate) by esterifying an acyl-group to the sn-2 position of the glycerol backbone. Next, magnesium-dependent phosphatidate phosphatase catalyzes the conversion of phosphatidic acid into diacylglycerol. Last, the enzyme diacylglycerol O-acyltransferase synthesizes triacylglycerol from diacylglycerol and a fatty acyl-CoA.

Proteins
Glycerol-3-phosphate dehydrogenase [NAD(+)], cytoplasmic (GPD1, Q5EA88)

Metabolites
Coenzyme A; DG(18:3(9Z,12Z,15Z)/22:2(13Z,16Z)/0:0); Dihydroxyacetone phosphate; Docosadienoyl-CoA; Glycerol 3-phosphate; Hydrogen Ion; LysoPA(18:3(9Z,12Z,15Z)/0:0); NAD; NADH; PA(18:3(9Z,12Z,15Z)/22:2(13Z,16Z)); Phosphate; TG(18:3(9Z,12Z,15Z)/22:2(13Z,16Z)/18:3(9Z,12Z,15Z)); Water; α-Linolenoyl-CoA

Reactions among these elements
1. Dihydroxyacetone phosphate + NADH => Glycerol 3-phosphate + NAD; enzyme: Glycerol-3-phosphate dehydrogenase [NAD(+)], cytoplasmic (GPD1)
2. α-Linolenoyl-CoA + Glycerol 3-phosphate => Coenzyme A + LysoPA(18:3(9Z,12Z,15Z)/0:0); enzyme: Glycerol-3-phosphate acyltransferase (GNPAT)
3. LysoPA(18:3(9Z,12Z,15Z)/0:0) + Docosadienoyl-CoA => Coenzyme A + PA(18:3(9Z,12Z,15Z)/22:2(13Z,16Z)); enzyme: 1-Acyl-sn-glycerol-3-phosphate acyltransferase (AGPAT1)
4. PA(18:3(9Z,12Z,15Z)/22:2(13Z,16Z)) + Water => DG(18:3(9Z,12Z,15Z)/22:2(13Z,16Z)/0:0) + Phosphate; enzyme: Phosphatidate phosphatase
5. DG(18:3(9Z,12Z,15Z)/22:2(13Z,16Z)/0:0) + α-Linolenoyl-CoA => TG(18:3(9Z,12Z,15Z)/22:2(13Z,16Z)/18:3(9Z,12Z,15Z)) + Coenzyme A; enzyme: Diacylglycerol O-acyltransferase

References
PMID 16305752, PMID 16276094, PMID 11860120, PMID 19393038, PMID 11827942, PMID 12077321

Pathway: De Novo Triacylglycerol Biosynthesis TG(18:3(9Z,12Z,15Z)/22:2(13Z,16Z)/18:3(9Z,12Z,15Z)) (SMP0157920, PW159589)